# De Novo Triacylglycerol Biosynthesis TG(20:0/24:0/24:1(15Z)) (SMP0019008, PW019883)

Organism: Homo sapiens
Category: Metabolic

## Description
A triglyceride (TG, triacylglycerol, TAG, or triacylglyceride) is an ester derived from glycerol and three fatty acids. Triglycerides are the main constituents of body fat in humans and other animals, as well as vegetable fat. They are also present in the blood to enable the bidirectional transference of adipose fat and blood glucose from the liver, and are a major component of human skin oils. (Wikipedia) De novo biosynthesis of triglycerides is also known as the phosphatidic acid pathway, and it is mainly associated with the liver and adipose tissue. All membrane-localized enzymes are coloured dark green in the image. First, dihydroxyacetone phosphate (or glycerone phosphate) from glycolysis is used by the cytosolic enzyme glycerol-3-phosphate dehydrogenase [NAD(+)] to synthesize sn-glycerol 3-phosphate. Second, the mitochondrial outer membrane enzyme glycerol-3-phosphate acyltransferase esterifies an acyl-group to the sn-1 position of sn-glycerol 3-phosphate to form 1-acyl-sn-glycerol 3-phosphate (lysophosphatidic acid or LPA). The next three steps are localized to the endoplasmic reticulum membrane. The enzyme 1-acyl-sn-glycerol-3-phosphate acyltransferase converts LPA into phosphatidic acid (1,2-diacyl-sn-glycerol 3-phosphate) by esterifying an acyl-group to the sn-2 position of the glycerol backbone. Next, magnesium-dependent phosphatidate phosphatase catalyzes the conversion of phosphatidic acid into diacylglycerol. Last, the enzyme diacylglycerol O-acyltransferase synthesizes triacylglycerol from diacylglycerol and a fatty acyl-CoA.

## Reactions and transport
1. NADH + Dihydroxyacetone phosphate + Hydrogen Ion => NAD + Glycerol 3-phosphate; enzyme: Glycerol-3-phosphate dehydrogenase [NAD(+)], cytoplasmic (GPD1)
2. Eicosanoyl-CoA + Glycerol 3-phosphate => Coenzyme A + LPA(20:0/0:0); enzyme: Glycerol-3-phosphate acyltransferase 1, mitochondrial (GPAM)
3. Tetracosanoyl-CoA + LPA(20:0/0:0) => Coenzyme A + PA(20:0/24:0); enzyme: 1-acyl-sn-glycerol-3-phosphate acyltransferase alpha (AGPAT1)
4. Water + PA(20:0/24:0) => DG(20:0/24:0/0:0) + Phosphate; enzyme: Phosphatidate phosphatase LPIN1 (LPIN1)
5. Nervonoyl-CoA + DG(20:0/24:0/0:0) => Coenzyme A + TG(20:0/24:0/24:1(15Z)); enzyme: Diacylglycerol O-acyltransferase 1 (DGAT1)

## Linked pathways
Glycolysis via Dihydroxyacetone phosphate

## Proteins
Glycerol-3-phosphate acyltransferase 1, mitochondrial (GPAM, Q9HCL2); Glycerol-3-phosphate dehydrogenase [NAD(+)], cytoplasmic (GPD1, P21695); 1-acyl-sn-glycerol-3-phosphate acyltransferase alpha (AGPAT1, Q99943); Diacylglycerol O-acyltransferase 1 (DGAT1, O75907); Phosphatidate phosphatase LPIN1 (LPIN1, Q14693)

## Metabolites
Coenzyme A; DG(20:0/24:0/0:0); Dihydroxyacetone phosphate; Eicosanoyl-CoA; Glycerol 3-phosphate; Hydrogen Ion; LPA(20:0/0:0); NAD; NADH; Nervonoyl-CoA; PA(20:0/24:0); Phosphate; TG(20:0/24:0/24:1(15Z)); Tetracosanoyl-CoA; Water

## References
PMID 18238778, PMID 21873652, PMID 16214399, PMID 8944226, PMID 24549054, PMID 7772607, PMID 14702039, PMID 17974005